One subsystem of Generated by homology with MetaCyc database (JunGeng/Microbiota-D3), a genome-scale metabolic model of Lachnospiraceae bacterium 1 4 56FAA: 4 reactions and 4 genes.

- (R)-glycerate + NAD(P)+ ⇌ NADH-P-OR-NOP + hydroxypyruvate + H+ in the system. hydroxypyruvate reductase;hydroxypyruvate oxidoreductase;hydroxypyruvate reductase Me (EC 1.1.1.81), encoded by WP_009268696.1.
- L-serine + H4PteGlun ⇌ glycine + (-)CH2H4folate + H2O in the system. serine hydroxymethyltransferase;5,10-methylenetetrahydrofolate:glycine hydroxymethyltransferase (EC 2.1.2.1), encoded by WP_009266435.1.
- ATP + (R)-glycerate → 2-phospho-D-glycerate + ADP + H+ in the system. glycerate 2-kinase (EC 2.7.1.165), encoded by WP_009268924.1.
- 2-phospho-D-glycerate ⇌ phosphoenolpyruvate + H2O in the system. enolase;phosphoglycerate enolase;phosphopyruvate hydratase (EC 4.2.1.11), encoded by WP_009268049.1.

Genes: WP_009268696.1, WP_009266435.1, WP_009268924.1, WP_009268049.1

Subsystem: formaldehyde assimilation I (serine pathway)